Ether lipid metabolism - Yersinia pseudotuberculosis YPIII (serotype O:3)
KEGG pathway ypy00565
Organism: Yersinia pseudotuberculosis YPIII (serotype O:3) (Prokaryotes > Bacteria > Enterobacteria > Yersinia)
Genes are placed on KEGG's reference pathway by orthology. The organism may not use every step.
Class: Metabolism > Lipid metabolism

Reactions:
- O-1-Alk-1-enyl-2-acyl-sn-glycero-3-phosphoethanolamine => 1-(1-Alkenyl)-sn-glycero-3-phosphoethanolamine. O-1-Alk-1-enyl-2-acyl-sn-glycero-3-phosphoethanolamine + H2O <=> 1-(1-Alkenyl)-sn-glycero-3-phosphoethanolamine + Carboxylate (R07379, EC 3.1.1.4). Catalysed by phospholipase A1/A2: YPK_3999.
- 1-Radyl-2-acyl-sn-glycero-3-phosphocholine => 1-Organyl-2-lyso-sn-glycero-3-phosphocholine. 1-Radyl-2-acyl-sn-glycero-3-phosphocholine + H2O <=> 1-Organyl-2-lyso-sn-glycero-3-phosphocholine + Carboxylate (R07387, EC 3.1.1.4). Catalysed by phospholipase A1/A2: YPK_3999.
